Reactions with no subsystem in Prochlorococcus marinus str. NATL2A (part 2 of 2)
Subsystem of KBase model GCF_000012465.1, a genome-scale metabolic model of Prochlorococcus marinus str. NATL2A. It holds 189 reactions and 156 genes.

- NADPH + H+ + 6-methyl-3-oxo-octanoyl-ACP <-> NADP + 6-methyl-3-hydroxy-octanoyl-ACP in the cytosol. 6-methyl-3-oxo-octanoyl-ACP:NADP+ oxidoreductase (EC 1.1.1.0), encoded by PMN2A_RS02385 and PMN2A_RS03305 and PMN2A_RS00425.
- 6-methyl-3-hydroxy-octanoyl-ACP -> H2O + 6-methyl-trans-oct-2-enoyl-ACP in the cytosol. 6-methyl-3-hydroxy-octanoyl-ACP hydro-lyase (EC 4.2.1.0), no gene assigned.
- NADH + H+ + 6-methyl-trans-oct-2-enoyl-ACP -> NAD + 6-methyl-octanoyl-ACP in the cytosol. 6-methyl-trans-oct-2-enoyl-ACP:NAD+ oxidoreductase (A-specific) (EC 1.3.1.0), encoded by PMN2A_RS01645.
- Malonyl-acyl-carrierprotein- + 6-methyl-octanoyl-ACP -> CO2 + ACP + 8-methyl-3-oxo-decanoyl-ACP in the cytosol. 6-methyl-octanoyl-ACP:malonyl-[acyl-carrier-protein] C-acyltransferase (decarboxylating) (EC 2.3.1.0), encoded by PMN2A_RS00910 and PMN2A_RS09200.
- NADPH + H+ + 8-methyl-3-oxo-decanoyl-ACP <-> NADP + 8-methyl-3-hydroxy-decanoyl-ACP in the cytosol. 8-methyl-3-oxo-decanoyl-ACP:NADP+ oxidoreductase (EC 1.1.1.0), encoded by PMN2A_RS02385 and PMN2A_RS03305 and PMN2A_RS00425.
- 8-methyl-3-hydroxy-decanoyl-ACP -> H2O + 8-methyl-trans-dec-2-enoyl-ACP in the cytosol. 8-methyl-3-hydroxy-decanoyl-ACP hydro-lyase (EC 4.2.1.0), no gene assigned.
- NADH + H+ + 8-methyl-trans-dec-2-enoyl-ACP -> NAD + 8-methyl-decanoyl-ACP in the cytosol. 8-methyl-trans-dec-2-enoyl-ACP:NAD+ oxidoreductase (A-specific) (EC 1.3.1.0), encoded by PMN2A_RS01645.
- Malonyl-acyl-carrierprotein- + 8-methyl-decanoyl-ACP -> CO2 + ACP + 10-methyl-3-oxo-dodecanoyl-ACP in the cytosol. 8-methyl-decanoyl-ACP:malonyl-[acyl-carrier-protein] C-acyltransferase (decarboxylating) (EC 2.3.1.0), encoded by PMN2A_RS00910 and PMN2A_RS09200.
- NADPH + H+ + 10-methyl-3-oxo-dodecanoyl-ACP <-> NADP + 10-methyl-3-hydroxy-dodecanoyl-ACP in the cytosol. 10-methyl-3-oxo-dodecanoyl-ACP:NADP+ oxidoreductase (EC 1.1.1.0), encoded by PMN2A_RS02385 and PMN2A_RS03305 and PMN2A_RS00425.
- 10-methyl-3-hydroxy-dodecanoyl-ACP -> H2O + 10-methyl-trans-dodec-2-enoyl-ACP in the cytosol. 10-methyl-3-hydroxy-dodecanoyl-ACP hydro-lyase (EC 4.2.1.0), no gene assigned.
- NADH + H+ + 10-methyl-trans-dodec-2-enoyl-ACP -> NAD + 10-methyl-dodecanoyl-ACP in the cytosol. 10-methyl-trans-dodec-2-enoyl-ACP:NAD+ oxidoreductase (A-specific) (EC 1.3.1.0), encoded by PMN2A_RS01645.
- Malonyl-acyl-carrierprotein- + 10-methyl-dodecanoyl-ACP -> CO2 + ACP + 12-methyl-3-oxo-tetra-decanoyl-ACP in the cytosol. 10-methyl-dodecanoyl-ACP:malonyl-[acyl-carrier-protein] C-acyltransferase (decarboxylating) (EC 2.3.1.0), encoded by PMN2A_RS00910 and PMN2A_RS09200.
- NADPH + H+ + 12-methyl-3-oxo-tetra-decanoyl-ACP <-> NADP + 12-methyl-3-hydroxy-tetra-decanoyl-ACP in the cytosol. 12-methyl-3-oxo-tetra-decanoyl-ACP:NADP+ oxidoreductase (EC 1.1.1.0), encoded by PMN2A_RS02385 and PMN2A_RS03305 and PMN2A_RS00425.
- 12-methyl-3-hydroxy-tetra-decanoyl-ACP -> H2O + 12-methyl-trans-tetra-dec-2-enoyl-ACP in the cytosol. 12-methyl-3-hydroxy-tetra-decanoyl-ACP hydro-lyase (EC 4.2.1.0), no gene assigned.
- NADH + H+ + 12-methyl-trans-tetra-dec-2-enoyl-ACP -> NAD + 12-methyl-tetra-decanoyl-ACP in the cytosol. 12-methyl-trans-tetra-dec-2-enoyl-ACP:NAD+ oxidoreductase (A-specific) (EC 1.3.1.0), encoded by PMN2A_RS01645.
- Malonyl-acyl-carrierprotein- + 12-methyl-tetra-decanoyl-ACP -> CO2 + ACP + 14-methyl-3-oxo-hexa-decanoyl-ACP in the cytosol. 12-methyl-tetra-decanoyl-ACP:malonyl-[acyl-carrier-protein] C-acyltransferase (decarboxylating) (EC 2.3.1.0), encoded by PMN2A_RS00910 and PMN2A_RS09200.
- NADPH + H+ + 14-methyl-3-oxo-hexa-decanoyl-ACP <-> NADP + 14-methyl-3-hydroxy-hexa-decanoyl-ACP in the cytosol. 14-methyl-3-oxo-hexa-decanoyl-ACP:NADP+ oxidoreductase (EC 1.1.1.0), encoded by PMN2A_RS02385 and PMN2A_RS03305 and PMN2A_RS00425.
- 14-methyl-3-hydroxy-hexa-decanoyl-ACP -> H2O + 14-methyl-trans-hexa-dec-2-enoyl-ACP in the cytosol. 14-methyl-3-hydroxy-hexa-decanoyl-ACP hydro-lyase (EC 4.2.1.0), no gene assigned.
- NADH + H+ + 14-methyl-trans-hexa-dec-2-enoyl-ACP -> NAD + 14-methyl-hexa-decanoyl-ACP in the cytosol. 14-methyl-trans-hexa-dec-2-enoyl-ACP:NAD+ oxidoreductase (A-specific) (EC 1.3.1.0), encoded by PMN2A_RS01645.
- Citrate <-> Isocitrate in the cytosol. citrate hydroxymutase (EC 4.2.1.3), encoded by PMN2A_RS09835. KEGG R01324.
- H2O + Cyanate -> Carbamate in the cytosol. carbamate hydro-lyase (EC 4.2.1.104), encoded by PMN2A_RS00330. KEGG R07315.
- -> DNA replication in the cytosol. DNA replication, encoded by PMN2A_RS00875 and PMN2A_RS00035 and PMN2A_RS02640 and PMN2A_RS04290 and PMN2A_RS05065 and PMN2A_RS00485 and PMN2A_RS04260 and PMN2A_RS00985 and PMN2A_RS00015 and PMN2A_RS09335 and PMN2A_RS06615 and PMN2A_RS09680 and PMN2A_RS05125 and PMN2A_RS02940 and PMN2A_RS01745 and PMN2A_RS02615 and PMN2A_RS02305 and PMN2A_RS09565 and PMN2A_RS09270.
- Isopentenyldiphosphate + all-trans-Heptaprenyl diphosphate -> PPi + H+ + Farnesylfarnesylgeraniol in the cytosol. rxn12008 (EC 2.5.1.-), encoded by PMN2A_RS03215. KEGG R05611.
- Isopentenyldiphosphate + Farnesylfarnesylgeraniol -> PPi + H+ + Solanesyl diphosphate in the cytosol. (E)-octaprenyl-diphosphate:isopentenyl-diphosphate octaprenyltranstransferase (EC 2.5.1.-, 2.5.1.84, 2.5.1.85), encoded by PMN2A_RS03215. KEGG R07267.
- H2O + gly-asp-L <-> Glycine + L-Aspartate in the cytosol. aminopeptidase (EC 3.4.13.18), encoded by PMN2A_RS02510 or PMN2A_RS07720 or PMN2A_RS06520.
- H2O + Gly-Phe <-> Glycine + L-Phenylalanine in the cytosol. Gly-Phe aminopeptidase (EC 3.4.11.2), encoded by PMN2A_RS02510 or PMN2A_RS07720 or PMN2A_RS06520.
- H2O + L-alanylglycine <-> Glycine + L-Alanine in the cytosol. aminopeptidase (EC 3.4.13.18), encoded by PMN2A_RS02510 or PMN2A_RS07720 or PMN2A_RS06520.
- H2O + Gly-Tyr <-> Glycine + L-Tyrosine in the cytosol. Gly-Try aminopeptidase (EC 3.4.11.2), encoded by PMN2A_RS02510 or PMN2A_RS07720 or PMN2A_RS06520.
- H2O + Gly-Gln <-> Glycine + L-Glutamine in the cytosol. aminopeptidase (EC 3.4.13.18), encoded by PMN2A_RS02510 or PMN2A_RS07720 or PMN2A_RS06520.
- H2O + Gly-Cys <-> Glycine + L-Cysteine in the cytosol. Gly-Cys aminopeptidase (EC 3.4.11.2), encoded by PMN2A_RS02510 or PMN2A_RS07720 or PMN2A_RS06520.
- H2O + gly-glu-L <-> L-Glutamate + Glycine in the cytosol. methionyl aminopeptidase, encoded by PMN2A_RS02510 or PMN2A_RS07720 or PMN2A_RS06520.
- ATP + L-Glutamate + 10-Formyltetrahydrofolate -> ADP + Phosphate + H+ + 10-Formyl-THF-L-glutamate in the cytosol. 10-Formyltetrahydrofolate:L-glutamate ligase (ADP-forming) (EC 6.3.2.12, 6.3.2.17), encoded by PMN2A_RS07535. KEGG R01654.
- H2O + ala-L-glu-L <-> L-Glutamate + L-Alanine in the cytosol. methionyl aminopeptidase, encoded by PMN2A_RS02510 or PMN2A_RS07720 or PMN2A_RS06520.
- 2-Oxoglutarate + 4-Hydroxy-L-glutamate <-> L-Glutamate + 4-Hydroxy-2-oxoglutarate in the cytosol. 4-Hydroxy-L-glutamate:2-oxoglutarate aminotransferase (EC 2.6.1.23), encoded by PMN2A_RS03480. KEGG R03266.
- H2O + ala-L-Thr-L <-> L-Alanine + L-Threonine in the cytosol. methionyl aminopeptidase, encoded by PMN2A_RS02510 or PMN2A_RS07720 or PMN2A_RS06520.
- H2O + Ala-Gln <-> L-Alanine + L-Glutamine in the cytosol. aminopeptidase (EC 3.4.13.18), encoded by PMN2A_RS02510 or PMN2A_RS07720 or PMN2A_RS06520.
- H2O + ala-L-asp-L <-> L-Alanine + L-Aspartate in the cytosol. aminopeptidase (EC 3.4.13.18), encoded by PMN2A_RS02510 or PMN2A_RS07720 or PMN2A_RS06520.
- H2O + Ala-His <-> L-Alanine + L-Histidine in the cytosol. aminopeptidase (EC 3.4.13.18), encoded by PMN2A_RS02510 or PMN2A_RS07720 or PMN2A_RS06520.
- H2O + H+ + met-L-ala-L <-> L-Alanine + L-Methionine in the cytosol. methionyl aminopeptidase, encoded by PMN2A_RS02510 or PMN2A_RS07720 or PMN2A_RS06520.
- H2O + Gly-Met <-> Glycine + L-Methionine in the cytosol. aminopeptidase (EC 3.4.13.18), encoded by PMN2A_RS02510 or PMN2A_RS07720 or PMN2A_RS06520.
- H2O + Gly-Leu <-> Glycine + L-Leucine in the cytosol. Gly-Leu aminopeptidase (EC 3.4.11.2), encoded by PMN2A_RS02510 or PMN2A_RS07720 or PMN2A_RS06520.
- H2O + gly-asn-L <-> Glycine + L-Asparagine in the cytosol. methionyl aminopeptidase, encoded by PMN2A_RS02510 or PMN2A_RS07720 or PMN2A_RS06520.
- NAD + TTP <-> NADP + H+ + dTDP in the cytosol. NAD kinase (dTTP) (EC 2.7.1.23), encoded by PMN2A_RS01010 and PMN2A_RS07375.
- H2O + gly-pro-L -> Glycine + L-Proline in the cytosol. methionyl aminopeptidase, encoded by PMN2A_RS02510 or PMN2A_RS07720 or PMN2A_RS06520.
- ATP + CoA + fa4 -> PPi + AMP + fa4coa in the cytosol. FACOAL150(anteiso) (EC 6.2.1.3), encoded by PMN2A_RS02145.
- ATP + H2CO3 + AIR -> ADP + Phosphate + H+ + 5'-Phosphoribosyl-4-carboxy-5-aminoimidazole in the cytosol. NCAIR synthetase and NCAIR mutase, encoded by PMN2A_RS03535 and PMN2A_RS01065.
- NADH + H+ + 14-methyl-trans-pentadec-2-enoyl-ACP -> NAD + 14-methyl-pentadecanoyl-ACP in the cytosol. 14-methyl-trans-pentadec-2-enoyl-ACP:NAD+ oxidoreductase (A-specific) (EC 1.3.1.0), encoded by PMN2A_RS01645.
- H2O + AIR <-> 0.5 O2 + Phosphate + H+ + Glycolaldehyde + Toxopyrimidine in the cytosol. 4-amino-5-hydroxymethyl-2-methylpyrimidine synthetase, encoded by PMN2A_RS09210.
- Acetyl-CoA + Carboxybiotin-carboxyl-carrier protein -> Malonyl-CoA + Holo-[carboxylase] in the cytosol. Acetyl-CoA:carbon-dioxide ligase (ADP-forming) (EC 6.4.1.2), encoded by PMN2A_RS02790 and PMN2A_RS03900. KEGG R04386.
- NADH + H+ + 10-methyl-trans-undec-2-enoyl-ACP -> NAD + 10-methyl-undecanoyl-ACP in the cytosol. 10-methyl-trans-undec-2-enoyl-ACP:NAD+ oxidoreductase (A-specific) (EC 1.3.1.0), encoded by PMN2A_RS01645.
- Malonyl-acyl-carrierprotein- + 10-methyl-undecanoyl-ACP -> CO2 + ACP + 12-methyl-3-oxo-tridecanoyl-ACP in the cytosol. 10-methyl-undecanoyl-ACP:malonyl-[acyl-carrier-protein] C-acyltransferase (decarboxylating) (EC 2.3.1.0), encoded by PMN2A_RS00910 and PMN2A_RS09200.
- NADPH + H+ + 12-methyl-3-oxo-tridecanoyl-ACP <-> NADP + 12-methyl-3-hydroxy-tridecanoyl-ACP in the cytosol. 12-methyl-3-oxo-tridecanoyl-ACP:NADP+ oxidoreductase (EC 1.1.1.0), encoded by PMN2A_RS02385 and PMN2A_RS03305 and PMN2A_RS00425.
- NADH + H+ + 6-methyl-trans-hept-2-enoyl-ACP -> NAD + 6-methyl-heptanoyl-ACP in the cytosol. 6-methyl-trans-hept-2-enoyl-ACP:NAD+ oxidoreductase (A-specific) (EC 1.3.1.0), encoded by PMN2A_RS01645.
- Malonyl-acyl-carrierprotein- + 6-methyl-heptanoyl-ACP -> CO2 + ACP + 8-methyl-3-oxo-nonanoyl-ACP in the cytosol. 6-methyl-heptanoyl-ACP:malonyl-[acyl-carrier-protein] C-acyltransferase (decarboxylating) (EC 2.3.1.0), encoded by PMN2A_RS00910 and PMN2A_RS09200.
- NADPH + H+ + 8-methyl-3-oxo-nonanoyl-ACP <-> NADP + 8-methyl-3-hydroxy-nonanoyl-ACP in the cytosol. 8-methyl-3-oxo-nonanoyl-ACP:NADP+ oxidoreductase (EC 1.1.1.0), encoded by PMN2A_RS02385 and PMN2A_RS03305 and PMN2A_RS00425.
- H+ + dATP + GMP <-> GDP + dADP in the cytosol. guanylate kinase (GMP:dATP), encoded by PMN2A_RS02455.
- -> RNA transcription in the cytosol. RNA transcription, encoded by PMN2A_RS07205 and PMN2A_RS09165 and PMN2A_RS08790 and PMN2A_RS08350 and PMN2A_RS10160 and PMN2A_RS08315 and PMN2A_RS02610 and PMN2A_RS09820.
- O2 + 4 H+ + 4 Cytochrome c2+ <-> 2 H2O + 4 Cytochrome c3+ in the cytosol. Ferrocytochrome-c:oxygen oxidoreductase (EC 1.7.2.1, 1.9.3.1), encoded by PMN2A_RS02350 or PMN2A_RS02345 or PMN2A_RS02340. KEGG R00081.
- H2O + NAD + Aminoacetaldehyde -> NADH + Glycine + 2 H+ in the cytosol. aldehyde dehydrogenase (aminoacetaldehyde, NAD), encoded by PMN2A_RS01980.
- H2O + Ala-Leu -> L-Alanine + L-Leucine in the cytosol. aminopeptidase (EC 3.4.13.18), encoded by PMN2A_RS02510 or PMN2A_RS07720 or PMN2A_RS06520.
- ATP + CoA + fa12 -> PPi + AMP + fa12coa in the cytosol. FACOAL170(anteiso) (EC 6.2.1.3), encoded by PMN2A_RS02145.
- O2 + 2-Octaprenyl-6-methoxyphenol -> H2O + 2-Octaprenyl-6-methoxy-1,4-benzoquinone in the cytosol. 2-octaprenyl-6-methoxyphenol hydroxylase, encoded by PMN2A_RS04850.
- -> Protein biosynthesis in the cytosol. Protein biosynthesis, encoded by PMN2A_RS07225 and PMN2A_RS01425 and PMN2A_RS08875 and PMN2A_RS10155 and PMN2A_RS01235 and PMN2A_RS03105 and PMN2A_RS08770 and PMN2A_RS04795 and PMN2A_RS09245 and PMN2A_RS08795 and PMN2A_RS03110 and PMN2A_RS02485 and PMN2A_RS08845 and PMN2A_RS08600 and PMN2A_RS07705 and PMN2A_RS10200 and PMN2A_RS01165 and PMN2A_RS09645 and PMN2A_RS04650 and PMN2A_RS01245 and PMN2A_RS08765 and PMN2A_RS04255 and PMN2A_RS06915 and PMN2A_RS07380 and PMN2A_RS03765 and PMN2A_RS04540 and PMN2A_RS08855 and PMN2A_RS07065 and PMN2A_RS08865 and PMN2A_RS00280 and PMN2A_RS09740 and PMN2A_RS08615 and PMN2A_RS04455 and PMN2A_RS08895 and PMN2A_RS08820 and PMN2A_RS04635 and PMN2A_RS08325 and PMN2A_RS08620 and PMN2A_RS03735 and PMN2A_RS08870 and PMN2A_RS09585 and PMN2A_RS08890 and PMN2A_RS08885 and PMN2A_RS08840 and PMN2A_RS09690 and PMN2A_RS07785 and PMN2A_RS02505 and PMN2A_RS04270 and PMN2A_RS03245 and PMN2A_RS09530 and PMN2A_RS07450 and PMN2A_RS02180 and PMN2A_RS01405 and PMN2A_RS04640 and PMN2A_RS10190 and PMN2A_RS07235 and PMN2A_RS08815 and PMN2A_RS08775 and PMN2A_RS08835 and PMN2A_RS08850 and PMN2A_RS08830 and PMN2A_RS08800 and PMN2A_RS08825 and PMN2A_RS04735 and PMN2A_RS08785 and PMN2A_RS10205 and PMN2A_RS04630 and PMN2A_RS01240 and PMN2A_RS00260 and PMN2A_RS07780 and PMN2A_RS09580 and PMN2A_RS09875 and PMN2A_RS08880 and PMN2A_RS08860.
- H2O + Adenosine 3-5-bisphosphate -> Phosphate + AMP in the cytosol. Adenosine 3',5'-bisphosphate 3'-phosphohydrolase (EC 3.1.3.7), encoded by PMN2A_RS04470 and PMN2A_RS07245. KEGG R00188.
- ATP + D-Fructose <-> ADP + H+ + D-fructose-6-phosphate in the cytosol. ATP:D-fructose 6-phosphotransferase (EC 2.7.1.1, 2.7.1.4), encoded by PMN2A_RS09290 and PMN2A_RS02655. KEGG R00760.
- D-mannose-6-phosphate <-> D-fructose-6-phosphate in the cytosol. D-mannose-6-phosphate aldose-ketose-isomerase (EC 5.3.1.8), encoded by PMN2A_RS09180. KEGG R00772.
- D-glucose-6-phosphate <-> D-fructose-6-phosphate in the cytosol. D-glucose-6-phosphate aldose-ketose-isomerase (EC 5.3.1.9), encoded by PMN2A_RS04535. KEGG R00771.
- ALCTT <-> 2-Oxo-3-hydroxyisovalerate in the cytosol. 2-Acetolactate methylmutase (EC 5.4.99.3), encoded by PMN2A_RS07605. KEGG R03052.
- hexadecanoyl-acp + Malonyl-acyl-carrierprotein- -> CO2 + ACP + 3-Oxooctodecanoyl-ACP in the cytosol. 3-Oxooctodecanoyl-ACP:malonyl-[acyl-carrier-protein] C-acyltransferase (decarboxylating) (EC 2.3.1.0), encoded by PMN2A_RS00910 and PMN2A_RS09200.
- NADPH + H+ + 3-Oxooctodecanoyl-ACP <-> NADP + 3-Hydroxyoctodecanoyl-ACP in the cytosol. 3-Hydroxyoctodecanoyl-ACP:NADP+ oxidoreductase (EC 1.1.1.0), encoded by PMN2A_RS02385 and PMN2A_RS03305 and PMN2A_RS00425.
- H2O + 5-Hydroxyisourate -> CO2 + H+ + (R)-Allantoin in the cytosol. rxn04132, no gene assigned. KEGG R06063.
- 3 H2O + H2S + 3 Oxidizedferredoxin <-> 6 H+ + Sulfite + 3 Reducedferredoxin in the cytosol. sulphite reductase (EC 1.8.7.1), encoded by PMN2A_RS03760.
- ATP + CoA + fa1 -> PPi + AMP + fa1coa in the cytosol. FACOAL140(ISO) (EC 6.2.1.3), encoded by PMN2A_RS02145.
- NADH + H+ + 4-methyl-trans-pent-2-enoyl-ACP -> NAD + 4-methyl-pentanoyl-ACP in the cytosol. 4-methyl-trans-pent-2-enoyl-ACP:NAD+ oxidoreductase (A-specific) (EC 1.3.1.0), encoded by PMN2A_RS01645.
- Malonyl-acyl-carrierprotein- + 4-methyl-pentanoyl-ACP -> CO2 + ACP + 6-methyl-3-oxo-heptanoyl-ACP in the cytosol. 4-methyl-pentanoyl-ACP:malonyl-[acyl-carrier-protein] C-acyltransferase (decarboxylating) (EC 2.3.1.0), encoded by PMN2A_RS00910 and PMN2A_RS09200.
- NADPH + H+ + 6-methyl-3-oxo-heptanoyl-ACP <-> NADP + 6-methyl-3-hydroxy-heptanoyl-ACP in the cytosol. 6-methyl-3-oxo-heptanoyl-ACP:NADP+ oxidoreductase (EC 1.1.1.0), encoded by PMN2A_RS02385 and PMN2A_RS03305 and PMN2A_RS00425.
- NADH + H+ + 12-methyl-trans-tridec-2-enoyl-ACP -> NAD + 12-methyl-tridecanoyl-ACP in the cytosol. 12-methyl-trans-tridec-2-enoyl-ACP:NAD+ oxidoreductase (A-specific) (EC 1.3.1.0), encoded by PMN2A_RS01645.
- Malonyl-acyl-carrierprotein- + 12-methyl-tridecanoyl-ACP -> CO2 + ACP + 14-methyl-3-oxo-pentadecanoyl-ACP in the cytosol. 12-methyl-tridecanoyl-ACP:malonyl-[acyl-carrier-protein] C-acyltransferase (decarboxylating) (EC 2.3.1.0), encoded by PMN2A_RS00910 and PMN2A_RS09200.
- NADPH + H+ + 14-methyl-3-oxo-pentadecanoyl-ACP <-> NADP + 14-methyl-3-hydroxy-pentadecanoyl-ACP in the cytosol. 14-methyl-3-oxo-pentadecanoyl-ACP:NADP+ oxidoreductase (EC 1.1.1.0), encoded by PMN2A_RS02385 and PMN2A_RS03305 and PMN2A_RS00425.
- H2O + Glycerone-phosphate -> Phosphate + Glycerone in the cytosol. Glycerone phosphate phosphohydrolase (alkaline optimum) (EC 3.1.3.1, 3.1.3.2), encoded by PMN2A_RS06895 and PMN2A_RS05210. KEGG R01010.
- H+ + Glycerol-3-phosphate + Palmitoyl-CoA -> CoA + 1-hexadecanoyl-sn-glycerol 3-phosphate in the cytosol. glycerol-3-phosphate: acyl-coa acyltransferase (16:0) (EC 2.3.1.15), encoded by PMN2A_RS07695 and PMN2A_RS00905.
- Palmitoyl-CoA + 1-hexadecanoyl-sn-glycerol 3-phosphate -> CoA + 1,2-dihexadecanoyl-sn-glycerol 3-phosphate in the cytosol. palmitoyl-1-acylglycerol-3-phosphate O-acyltransferase (EC 2.3.1.51), encoded by PMN2A_RS00920.
- 4a-Hydroxytetrahydrobiopterin <-> H2O + Dihydrobiopterin in the cytosol. 4a-hydroxytetrahydrobiopterin hydro-lyase (EC 4.2.1.96), encoded by PMN2A_RS02585. KEGG R04734.
- ATP + CoA + fa11 -> PPi + AMP + fa11coa in the cytosol. FACOAL170(ISO) (EC 6.2.1.3), encoded by PMN2A_RS02145.
- ATP + CoA + fa3 -> PPi + AMP + fa3coa in the cytosol. FACOAL150(ISO) (EC 6.2.1.3), encoded by PMN2A_RS02145.
- NAD + Dihydrolipoamide <-> NADH + H+ + Lipoamide in the cytosol. Dihydrolipoamide:NAD+ oxidoreductase (EC 1.8.1.4), encoded by PMN2A_RS07510 or PMN2A_RS07510. KEGG R01698.
- NADH + H+ + 8-methyl-trans-non-2-enoyl-ACP -> NAD + 8-methyl-nonanoyl-ACP in the cytosol. 8-methyl-trans-non-2-enoyl-ACP:NAD+ oxidoreductase (A-specific) (EC 1.3.1.0), encoded by PMN2A_RS01645.
- Malonyl-acyl-carrierprotein- + 8-methyl-nonanoyl-ACP -> CO2 + ACP + 10-methyl-3-oxo-undecanoyl-ACP in the cytosol. 8-methyl-nonanoyl-ACP:malonyl-[acyl-carrier-protein] C-acyltransferase (decarboxylating) (EC 2.3.1.0), encoded by PMN2A_RS00910 and PMN2A_RS09200.
- NADPH + H+ + 10-methyl-3-oxo-undecanoyl-ACP <-> NADP + 10-methyl-3-hydroxy-undecanoyl-ACP in the cytosol. 10-methyl-3-oxo-undecanoyl-ACP:NADP+ oxidoreductase (EC 1.1.1.0), encoded by PMN2A_RS02385 and PMN2A_RS03305 and PMN2A_RS00425.
- Phosphate + Glycogen <-> Glucose-1-phosphate + glycogen(n-1) in the cytosol. 1,4-alpha-glucan-branching enzyme, encoded by PMN2A_RS09145.
- H2O + 5-Hydroxyisourate -> CO2 + H+ + Allantoin in the cytosol. rxn04133, no gene assigned. KEGG R06064.
- H2O + Acetamide -> NH3 + Acetate in the cytosol. Acetamide amidohydrolase (EC 3.5.1.4), encoded by PMN2A_RS03200. KEGG R00321.
- NADP + Protein dithiol <-> NADPH + H+ + Protein disulfide in the cytosol. protein-dithiol:NADP+ oxidoreductase (EC 1.8.1.8), encoded by PMN2A_RS04370. KEGG R03914.
- H2O + Cystathionine -> NH3 + Pyruvate + Homocysteine in the cytosol. Cystathionine L-homocysteine-lyase (deaminating) (EC 4.4.1.8), encoded by PMN2A_RS02175. KEGG R01285.
- TPP + ALCTT <-> Pyruvate + 2-Hydroxyethyl-ThPP in the cytosol. 2-Acetolactate pyruvate-lyase (carboxylating) (EC 2.2.1.6), encoded by PMN2A_RS02755 and PMN2A_RS06990. KEGG R03050.
- 2-Oxobutyrate + 2-Hydroxyethyl-ThPP <-> TPP + 2-Aceto-2-hydroxybutanoate in the cytosol. (S)-2-Aceto-2-hydroxybutanoate pyruvate-lyase (carboxylating) (EC 2.2.1.6), encoded by PMN2A_RS02755 and PMN2A_RS06990. KEGG R04673.
- NADH + H+ + trans-Octodec-2-enoyl-ACP -> NAD + Octodecanoyl-ACP in the cytosol. trans-Octodec-2-enoyl-ACP:NAD+ oxidoreductase (A-specific) (EC 1.3.1.0), encoded by PMN2A_RS01645.
- O2 + 2 2-Octaprenylphenol -> 2 2-Octaprenyl-6-hydroxyphenol in the cytosol. 2-octaprenylphenol hydroxylase, no gene assigned.
- NAD + 4-Hydroxy-benzylalcohol -> NADH + H+ + p-Hydroxybenzaldehyde in the cytosol. 4-hydroxy-benzyl-alcohol dehydrogenase, no gene assigned.
- 2 Phosphatidylglycerol dioctadecanoyl -> Glycerol + Stearoylcardiolipin (B. subtilis) in the cytosol. stearoyl-cardiolipin synthase, no gene assigned.
- H+ + 5-Methylthioadenosine + L-Homoserine -> H2O + S-Adenosyl-L-methionine in the cytosol. S-Adenosyl-L-methionine hydrolase (EC 3.3.1.2), no gene assigned. KEGG R00175.
- H2O + trdox + Peptide-L-methionine <-> trdrd + Peptide-L-methionine (R)-S-oxide in the cytosol. peptide-methionine:thioredoxin-disulfide S-oxidoreductase (EC 1.8.4.12), encoded by PMN2A_RS00085. KEGG R07607.
- H2O2 + trdrd -> 2 H2O + trdox in the cytosol. hydrogen peroxide reductase (thioredoxin) (EC 1.11.1.-), encoded by PMN2A_RS06625.